Cardiolipin Biosynthesis CL(a-15:0/21:0/i-22:0/i-22:0) (SMP0253004)

Organism: Homo sapiens
Category: Metabolite Pathway / Metabolic

Description
Cardiolipin (CL) is an important component of the inner mitochondrial membrane where it constitutes about 20% of the total lipid composition. It is essential for the optimal function of numerous enzymes that are involved in mitochondrial energy metabolism (Wikipedia). Cardiolipin biosynthesis occurs mainly in the mitochondria, but there also exists an alternative synthesis route for CDP-diacylglycerol that takes place in the endoplasmic reticulum. This second route may supplement this pathway. All membrane-localized enzymes are coloured dark green in the image. First, dihydroxyacetone phosphate (or glycerone phosphate) from glycolysis is used by the cytosolic enzyme glycerol-3-phosphate dehydrogenase [NAD(+)] to synthesize sn-glycerol 3-phosphate. Second, the mitochondrial outer membrane enzyme glycerol-3-phosphate acyltransferase esterifies an acyl-group to the sn-1 position of sn-glycerol 3-phosphate to form 1-acyl-sn-glycerol 3-phosphate (lysophosphatidic acid or LPA). Third, the enzyme 1-acyl-sn-glycerol-3-phosphate acyltransferase converts LPA into phosphatidic acid (PA or 1,2-diacyl-sn-glycerol 3-phosphate) by esterifying an acyl-group to the sn-2 position of the glycerol backbone. PA is then transferred to the inner mitochondrial membrane to continue cardiolipin synthesis. Fourth, magnesium-dependent phosphatidate cytidylyltransferase catalyzes the conversion of PA into CDP-diacylglycerol. Fifth, CDP-diacylglycerol--glycerol-3-phosphate 3-phosphatidyltransferase synthesizes phosphatidylglycerophosphate (PGP). Sixth, phosphatidylglycerophosphatase and protein-tyrosine phosphatase dephosphorylates PGP to form phosphatidylglycerol (PG). Last, cardiolipin synthase catalyzes the synthesis of cardiolipin by transferring a phosphatidyl group from a second CDP-diacylglycerol to PG. It requires a divalent metal cation cofactor.

Proteins
Glycerol-3-phosphate dehydrogenase [NAD(+)], cytoplasmic (GPD1, P21695); 1-Acyl-sn-glycerol-3-phosphate acyltransferase epsilon (AGPAT5, Q9NUQ2); Phosphatidate cytidylyltransferase 2 (CDS2, O95674); CDP-diacylglycerol--glycerol-3-phosphate 3-phosphatidyltransferase, mitochondrial (PGS1, Q32NB8); Phosphatidylglycerophosphatase and protein-tyrosine phosphatase 1 (PTPMT1, Q8WUK0); Cardiolipin synthase (CRLS1, Q9UJA2); Glycerol-3-phosphate acyltransferase

Genes in the diagram
GPAM

Metabolites
Anteisopentadecanoyl-CoA; CDP-DG(i-22:0/i-22:0); Coenzyme A; Cytidine monophosphate; Cytidine triphosphate; Dihydroxyacetone phosphate; Glycerol 3-phosphate; Heneicosanoyl-CoA; Hydrogen Ion; NAD; NADH; PG(16:0/16:0); Phosphate; Pyrophosphate; Water

Reactions among these elements
1. Dihydroxyacetone phosphate + NADH => Glycerol 3-phosphate + NAD; catalyst: Glycerol-3-phosphate dehydrogenase [NAD(+)], cytoplasmic (GPD1)

References
PMID 16678169, PMID 21173190, PMID 22409430, PMID 18238778, PMID 24549054, PMID 7772607, PMID 14702039, PMID 17974005